Ascorbate and aldarate metabolism in Bacillus cereus (strain ATCC 14579 / DSM 31)
Subsystem of Path2Models BMID000000140291, a genome-scale metabolic model of Bacillus cereus (strain ATCC 14579 / DSM 31). It holds 6 reactions and 7 genes.
The model assigns no subsystems; reactions are grouped by the KEGG pathway of their KEGG reaction, so a group may be only a fragment of its pathway. Arrows are two-way because the pipeline did not curate directions.

reaction | equation | compartment | EC | gene rule | PMID
MNXR5727_i: 2,5-dioxopentanoate:NADP+ 5-oxidoreductase | H2O + NADP(+) + 2,5-dioxopentanoate <=> 2 H(+) + 2-oxoglutarate + NADPH | intracellular | 1.2.1.-, 1.2.1.26, 1.2.1.3 | BC1285 or BC2832 or BC3555 | -
MNXR56196_i: R00647 | H(+) + ascorbate <=> L-xylo-hex-3-ulono-1,4-lactone | intracellular | 1.1.3.8 | - | -
MNXR32715_i: L-gulono-1,4-lactone:oxygen 2-oxidoreductase | dioxygen + L-gulono-1,4-lactone <=> hydrogen peroxide + L-xylo-hex-3-ulono-1,4-lactone | intracellular | 1.1.3.24, 1.1.3.8 | MetaCyc_GJEU_203_MONOMER | -
MNXR24865_i: UDP-glucose:NAD+ 6-oxidoreductase | H2O + UDP-D-glucose(2-) + 2 NAD(+) <=> 3 H(+) + 2 NADH(2-) + UDP-alpha-D-glucuronate(3-) | intracellular | 1.1.1.22 | BC5202 or MetaCyc_GJEU_5194_MONOMER | -
MNXR26808_i: L-galactose:NAD+ 1-oxidoreductase | H(+) + NADH(2-) + L-galactono-1,4-lactone <=> L-galactopyranose + NAD(+) | intracellular | 1.1.1.122, 1.1.1.316 | BC3410 | -
MNXR31570_i: D-Glucuronolactone:NAD+ oxidoreductase | 3 H(+) + NADH(2-) + D-glucarate <=> D-glucurono-6,3-lactone + 2 H2O + NAD(+) | intracellular | 1.2.1.3 | BC1285 or BC2832 or BC3555 | -

Genes: BC5202, MetaCyc_GJEU_5194_MONOMER, BC1285, BC2832, BC3555, BC3410, MetaCyc_GJEU_203_MONOMER